A KEGG organism pathway
Organism: Haloferax volcanii wsp1 (Prokaryotes > Archaea > Methanobacteriota > Haloferax)
Projected from a reference pathway through KEGG orthologs, so not all of it need apply to this organism.

Reaction sequence 1
(1) Pyruvate => (S)-2-Acetolactate. (S)-2-Acetolactate + CO2 <=> 2 Pyruvate (R00226, EC 2.2.1.6). Catalysed by acetolactate synthase I/II/III large subunit: ilvB (G3A49_10690), G3A49_05745; acetolactate synthase I/III small subunit: ilvN (G3A49_10685).
(2) (S)-2-Acetolactate <=> 3-Hydroxy-3-methyl-2-oxobutanoic acid (R05071, EC 1.1.1.86). Catalysed by ketol-acid reductoisomerase: ilvC (G3A49_10680).
(3) 3-Hydroxy-3-methyl-2-oxobutanoic acid <=> (R)-2,3-Dihydroxy-3-methylbutanoate. (R)-2,3-Dihydroxy-3-methylbutanoate + NADP+ <=> 3-Hydroxy-3-methyl-2-oxobutanoic acid + NADPH + H+ (R04440, EC 1.1.1.86). Catalysed by ketol-acid reductoisomerase: ilvC.
* Alternative to steps 2-3: (S)-2-Acetolactate => (R)-2,3-Dihydroxy-3-methylbutanoate. (R)-2,3-Dihydroxy-3-methylbutanoate + NADP+ <=> (S)-2-Acetolactate + NADPH + H+ (R04439, EC 1.1.1.86). Catalysed by ketol-acid reductoisomerase: ilvC.
(4) (R)-2,3-Dihydroxy-3-methylbutanoate => 3-Methyl-2-oxobutanoic acid. (R)-2,3-Dihydroxy-3-methylbutanoate <=> 3-Methyl-2-oxobutanoic acid + H2O (R04441, EC 4.2.1.9). Catalysed by dihydroxy-acid dehydratase: ilvD (G3A49_16935).
(5) 3-Methyl-2-oxobutanoic acid => L-Valine. L-Valine + 2-Oxoglutarate <=> 3-Methyl-2-oxobutanoic acid + L-Glutamate (R01214, EC 2.6.1.42). Catalysed by branched-chain amino acid aminotransferase: G3A49_01860, G3A49_03595.
(6) New starting compound: 2-Oxobutanoate => (S)-2-Aceto-2-hydroxybutanoate. Pyruvate + 2-Oxobutanoate <=> (S)-2-Aceto-2-hydroxybutanoate + CO2 (R08648, EC 2.2.1.6). Catalysed by acetolactate synthase I/II/III large subunit: ilvB, G3A49_05745; acetolactate synthase I/III small subunit: ilvN.
(7) (S)-2-Aceto-2-hydroxybutanoate <=> (R)-3-Hydroxy-3-methyl-2-oxopentanoate (R05069, EC 1.1.1.86). Catalysed by ketol-acid reductoisomerase: ilvC.
(8) (R)-3-Hydroxy-3-methyl-2-oxopentanoate <=> (R)-2,3-Dihydroxy-3-methylpentanoate. (R)-2,3-Dihydroxy-3-methylpentanoate + NADP+ <=> (R)-3-Hydroxy-3-methyl-2-oxopentanoate + NADPH + H+ (R05068, EC 1.1.1.86). Catalysed by ketol-acid reductoisomerase: ilvC.
(9) (R)-2,3-Dihydroxy-3-methylpentanoate => (S)-3-Methyl-2-oxopentanoic acid. (R)-2,3-Dihydroxy-3-methylpentanoate <=> (S)-3-Methyl-2-oxopentanoic acid + H2O (R05070, EC 4.2.1.9). Catalysed by dihydroxy-acid dehydratase: ilvD.
(10) (S)-3-Methyl-2-oxopentanoic acid => L-Isoleucine. L-Isoleucine + 2-Oxoglutarate <=> (S)-3-Methyl-2-oxopentanoic acid + L-Glutamate (R02199, EC 2.6.1.42). Catalysed by branched-chain amino acid aminotransferase: G3A49_01860, G3A49_03595.

Reaction sequence 2
(1) Pyruvate => (R)-2-Methylmalate. Acetyl-CoA + Pyruvate + H2O <=> (R)-2-Methylmalate + CoA (R07399, EC 2.3.3.21). Catalysed by (R)-citramalate synthase: G3A49_03290.
(2) (R)-2-Methylmalate => 2-Methylmaleate. (R)-2-Methylmalate <=> 2-Methylmaleate + H2O (R03896, EC 4.2.1.35). Catalysed by 3-isopropylmalate/(R)-2-methylmalate dehydratase large subunit: leuC (G3A49_10670), G3A49_05920; 3-isopropylmalate/(R)-2-methylmalate dehydratase small subunit: leuD (G3A49_10665), G3A49_05915.
(3) 2-Methylmaleate => D-erythro-3-Methylmalate. 2-Methylmaleate + H2O <=> D-erythro-3-Methylmalate (R03898, EC 4.2.1.35). Catalysed by 3-isopropylmalate/(R)-2-methylmalate dehydratase large subunit: leuC, G3A49_05920; 3-isopropylmalate/(R)-2-methylmalate dehydratase small subunit: leuD, G3A49_05915.
(4) D-erythro-3-Methylmalate => 2-Oxobutanoate. 2-Oxobutanoate + CO2 + NADH + H+ <=> D-erythro-3-Methylmalate + NAD+ (R00994, EC 1.1.1.85). Catalysed by 3-isopropylmalate dehydrogenase: G3A49_10660.

Reaction sequence 3
(1) 3-Methyl-2-oxobutanoic acid + Acetyl-CoA => alpha-Isopropylmalate. alpha-Isopropylmalate + CoA <=> Acetyl-CoA + 3-Methyl-2-oxobutanoic acid + H2O (R01213, EC 2.3.3.13). Catalysed by 2-isopropylmalate synthase: G3A49_10695.
(2) alpha-Isopropylmalate <=> (2R,3S)-3-Isopropylmalate. alpha-Isopropylmalate <=> 2-Isopropylmaleate + H2O (R03968, EC 4.2.1.33). Catalysed by 3-isopropylmalate/(R)-2-methylmalate dehydratase large subunit: leuC, G3A49_05920; 3-isopropylmalate/(R)-2-methylmalate dehydratase small subunit: leuD, G3A49_05915. Then: (2R,3S)-3-Isopropylmalate <=> 2-Isopropylmaleate + H2O (R04001, EC 4.2.1.33). Catalysed by 3-isopropylmalate/(R)-2-methylmalate dehydratase large subunit: leuC, G3A49_05920; 3-isopropylmalate/(R)-2-methylmalate dehydratase small subunit: leuD, G3A49_05915.
(3) (2R,3S)-3-Isopropylmalate => 4-Methyl-2-oxopentanoate. (2R,3S)-3-Isopropylmalate + NAD+ <=> (2S)-2-Isopropyl-3-oxosuccinate + NADH + H+ (R04426, EC 1.1.1.85). Catalysed by 3-isopropylmalate dehydrogenase: G3A49_10660. Then: 4-Methyl-2-oxopentanoate + CO2 <=> (2S)-2-Isopropyl-3-oxosuccinate (R01652). Non-enzymatic.

Further reactions
* L-Threonine => 2-Oxobutanoate. L-Threonine <=> 2-Oxobutanoate + Ammonia (R00996, EC 4.3.1.19). Catalysed by threonine dehydratase: G3A49_02405, G3A49_07150, G3A49_07530.
* L-Leucine <=> 4-Methyl-2-oxopentanoate. L-Leucine + 2-Oxoglutarate <=> 4-Methyl-2-oxopentanoate + L-Glutamate (R01090, EC 2.6.1.42). Catalysed by branched-chain amino acid aminotransferase: G3A49_01860, G3A49_03595.

Name of this pathway: Valine, leucine and isoleucine biosynthesis - Haloferax volcanii wsp1
KEGG pathway hale00290
Class: Metabolism > Amino acid metabolism

Modules complete in this genome
* Valine/isoleucine biosynthesis, pyruvate => valine / 2-oxobutanoate => isoleucine (M00019)
* Isoleucine biosynthesis, pyruvate => 2-oxobutanoate (M00535)
* Isoleucine biosynthesis, threonine => 2-oxobutanoate => isoleucine (M00570)
* Leucine biosynthesis, 2-oxoisovalerate => 2-oxoisocaproate (M00432)
